One subsystem of 39778.224 (emmamglass/PATHGENN), a genome-scale metabolic model of Veillonella dispar: 6 reactions and 3 genes.
The model file names no subsystems; reactions are grouped by the subsystem or pathway that their identifiers have in BiGG, VMH, KEGG or MetaCyc, so a group may be only a fragment of its pathway.
Gene identifiers with a prefix, such as vdn:NCTC11831_01459, appear to be sequence matches in KEGG and can belong to other species.

reaction | equation | compartment | EC | gene rule | PMID
Rxnbwi-11.D | Pyridoxal + ATP <=> Pyridoxal phosphate + ADP + H+ | cytosol | 2.7.1.35 | vdn:NCTC11831_01459 | -
2.7.1.35 (Plastidal) | Pyridoxol + ATP <=> Pyridoxine phosphate + ADP + H+ | cytosol | 2.7.1.-, 2.7.1.35 | vdn:NCTC11831_01459 | -
2.7.1.35 (Plastidal) | PM + ATP <=> Pyridoxamine phosphate + ADP + H+ | cytosol | 2.7.1.35 | vdn:NCTC11831_01459 | -
O-Phospho-4-hydroxy-L-threonine phospho-lyase (adding water) | 4-(Phosphonooxy)-threonine + H2O => 4-Hydroxy-L-threonine + Phosphate | cytosol | 4.2.3.1 | vdn:NCTC11831_00594 | -
NAD-dependent threonine 4-phosphate dehydrogenase | NAD + 4-(Phosphonooxy)-threonine <=> 2-Amino-3-oxo-4-phosphonooxybutyrate + NADH + H+ | cytosol | 1.1.1.262 | rhj:HZY79_12550 | -
rxn05116 | H+ + 2-Amino-3-oxo-4-phosphonooxybutyrate => 3-Amino-2-oxopropyl phosphate + CO2 | cytosol | - | rhj:HZY79_12550 | -

Subsystem: Vitamin B6 metabolism